Transport, solvent extrusion in an organism or community that the file does not name
Subsystem of SRR9219910.asm1 (Gibbons-Lab/2021_microbiome_course_data), a genome-scale metabolic model of an organism or community that the file does not name. It holds 19 reactions and 10 genes.
The model file names no subsystems; reactions are grouped by the subsystem or pathway that their identifiers have in BiGG, VMH, KEGG or MetaCyc, so a group may be only a fragment of its pathway.

- Ampicillin [cytosol] + H+ [periplasm] => Ampicillin [extracellular space] + H+ [cytosol]. Ampicilin  transport out via proton antiport TtgABC system  cytoplasmexternal, encoded by (k141_166_11 and k141_41_87 and k141_41_88) or (k141_52_23 and k141_52_24 and k141_52_25).
- Ampicillin [periplasm] + H+ [periplasm] => Ampicillin [extracellular space] + H+ [cytosol]. Ampicilin  transport out via proton antiport TtgABC system  periplasmexternal, encoded by (k141_166_11 and k141_41_87 and k141_41_88) or (k141_52_23 and k141_52_24 and k141_52_25).
- Chloramphenicol [cytosol] + H+ [periplasm] => Chloramphenicol [extracellular space] + H+ [cytosol]. Chloramphenicol extrusion, encoded by (k141_166_11 and k141_41_87 and k141_41_88) or (k141_52_23 and k141_52_24 and k141_52_25).
- ATP [cytosol] + Chloramphenicol [cytosol] + H2O [cytosol] => ADP [cytosol] + Chloramphenicol [extracellular space] + H+ [cytosol] + Phosphate [cytosol]. Chloramphenicol extrusion via ABC system, encoded by k141_32_13.
- Formaldehyde [cytosol] + H+ [periplasm] => Formaldehyde [extracellular space] + H+ [cytosol]. Formaldehyde extrusion pump, encoded by k141_41_87 and k141_84_5.
- Formaldehyde [cytosol] + H+ [periplasm] => Formaldehyde [periplasm] + H+ [cytosol]. Formaldehyde extrusion  pp, encoded by k141_95_19.
- H+ [periplasm] + Indole 3 acetate [cytosol] => H+ [cytosol] + Indole 3 acetate [periplasm]. Indole 3 acetic acid export  periplasm, no gene assigned.
- H+ [periplasm] + Indole [cytosol] => H+ [cytosol] + Indole [extracellular space]. Indole transport out via proton antiport  cytosolexternal, encoded by (k141_166_11 and k141_41_87 and k141_41_88) or (k141_52_23 and k141_52_24 and k141_52_25).
- H+ [periplasm] + Indole [periplasm] => H+ [cytosol] + Indole [extracellular space]. Indole transport out via proton antiport  periplasmexternal, encoded by (k141_166_11 and k141_41_87 and k141_41_88) or (k141_52_23 and k141_52_24 and k141_52_25).
- H+ [periplasm] + M-Xylene [cytosol] => H+ [cytosol] + M-Xylene [extracellular space]. M xylene  transport out via proton antiport  cytosolexternal, encoded by (k141_166_11 and k141_41_87 and k141_41_88) or (k141_52_23 and k141_52_24 and k141_52_25).
- H+ [periplasm] + M-Xylene [periplasm] => H+ [cytosol] + M-Xylene [extracellular space]. M xylene transport out via proton antiport  periplasmexternal, encoded by (k141_166_11 and k141_41_87 and k141_41_88) or (k141_52_23 and k141_52_24 and k141_52_25).
- ATP [cytosol] + H2O [cytosol] + Phenylethyl alcohol [cytosol] => ADP [cytosol] + H+ [cytosol] + Phenylethyl alcohol [extracellular space] + Phosphate [cytosol]. Phenylethanol extrusiont via ABC system, encoded by k141_32_13.
- H+ [periplasm] + P-methyltoluene [cytosol] => H+ [cytosol] + P-methyltoluene [extracellular space]. P xylene  transport out via proton antiport  cytosolexternal, encoded by (k141_166_11 and k141_41_87 and k141_41_88) or (k141_52_23 and k141_52_24 and k141_52_25).
- H+ [periplasm] + P-methyltoluene [periplasm] => H+ [cytosol] + P-methyltoluene [extracellular space]. P xylene transport out via proton antiport  periplasmexternal, encoded by (k141_166_11 and k141_41_87 and k141_41_88) or (k141_52_23 and k141_52_24 and k141_52_25).
- H+ [periplasm] + Toluene [cytosol] => H+ [cytosol] + Toluene [extracellular space]. Toluene  transport out via proton antiport  cytosolexternal, encoded by (k141_166_11 and k141_41_87 and k141_41_88) or (k141_52_23 and k141_52_24 and k141_52_25).
- H+ [periplasm] + Toluene [cytosol] => H+ [cytosol] + Toluene [periplasm]. Toluene  transport out via proton antiport  cytosolperiplasm, encoded by k141_218_79.
- H+ [periplasm] + Toluene [periplasm] => H+ [cytosol] + Toluene [extracellular space]. Toluene transport out via proton antiport  periplasmexternal, encoded by (k141_166_11 and k141_41_87 and k141_41_88) or (k141_52_23 and k141_52_24 and k141_52_25).
- H+ [periplasm] + Tetracycline [cytosol] => H+ [cytosol] + Tetracycline [extracellular space]. Tetracycline transport via TtgABC  system, encoded by (k141_166_11 and k141_41_87 and k141_41_88) or (k141_52_23 and k141_52_24 and k141_52_25).
- H+ [periplasm] + Tetracycline [cytosol] => H+ [cytosol] + Tetracycline [periplasm]. Tetracycline Efflux  MSF, encoded by k141_218_79.